742766.3 (emmamglass/ProbioticsAndWomensHealth): Exchange and demand reactions
Organism: Dysgonomonas gadei ATCC BAA-286
46 reactions.

Boundary reactions, extracellular, both ways: Fe2+; Adenosine; Na+; Citrulline; Oxaloacetate; L-Leucine; Phosphate; L-Valine; Thiamin; L-Tyrosine; Mg; Mn2+; L-Tryptophan; Ca2+; PAN; Co2+; Riboflavin; Pyridoxol; L-Phenylalanine; BIOT; Citrate; Cl-; L-Methionine; D-Fructose; L-Proline; Tetrathionate; K+; H+; Nitrite; Menaquinol 8; H2O; L-Alanine; L-Arginine; L-Asparagine; L-Aspartate; L-Cysteine; L-Glutamine; L-Glutamate; Glycine; L-Histidine; L-Isoleucine; L-Lysine; L-Serine; L-Threonine; D-Glucose.

Boundary reactions, cytosol, leaves the system: Biomass.